Cardiolipin Biosynthesis CL(22:5(7Z,10Z,13Z,16Z,19Z)/20:2(11Z,14Z)/16:0/22:5(4Z,7Z,10Z,13Z,16Z)) (SMP0330600)

Organism: Mus musculus
Category: Metabolite Pathway / Metabolic

Description
Cardiolipin (CL) is an important component of the inner mitochondrial membrane where it constitutes about 20% of the total lipid composition. It is essential for the optimal function of numerous enzymes that are involved in mitochondrial energy metabolism (Wikipedia). Cardiolipin biosynthesis occurs mainly in the mitochondria, but there also exists an alternative synthesis route for CDP-diacylglycerol that takes place in the endoplasmic reticulum. This second route may supplement this pathway. All membrane-localized enzymes are coloured dark green in the image. First, dihydroxyacetone phosphate (or glycerone phosphate) from glycolysis is used by the cytosolic enzyme glycerol-3-phosphate dehydrogenase [NAD(+)] to synthesize sn-glycerol 3-phosphate. Second, the mitochondrial outer membrane enzyme glycerol-3-phosphate acyltransferase esterifies an acyl-group to the sn-1 position of sn-glycerol 3-phosphate to form 1-acyl-sn-glycerol 3-phosphate (lysophosphatidic acid or LPA). Third, the enzyme 1-acyl-sn-glycerol-3-phosphate acyltransferase converts LPA into phosphatidic acid (PA or 1,2-diacyl-sn-glycerol 3-phosphate) by esterifying an acyl-group to the sn-2 position of the glycerol backbone. PA is then transferred to the inner mitochondrial membrane to continue cardiolipin synthesis. Fourth, magnesium-dependent phosphatidate cytidylyltransferase catalyzes the conversion of PA into CDP-diacylglycerol. Fifth, CDP-diacylglycerol--glycerol-3-phosphate 3-phosphatidyltransferase synthesizes phosphatidylglycerophosphate (PGP). Sixth, phosphatidylglycerophosphatase and protein-tyrosine phosphatase dephosphorylates PGP to form phosphatidylglycerol (PG). Last, cardiolipin synthase catalyzes the synthesis of cardiolipin by transferring a phosphatidyl group from a second CDP-diacylglycerol to PG. It requires a divalent metal cation cofactor.

References
PMID 3027100, PMID 3755721, PMID 3015943, PMID 1721057, PMID 16682971, PMID 16141072